vanillin and vanillate degradation II in an organism or community that the file does not name
Subsystem of bin1 (pavan-kumar-s/community_modelling), a genome-scale metabolic model of an organism or community that the file does not name. It holds 3 reactions and 4 genes.

1. vanillin:NAD oxidoreductase, EC 1.2.1.67
   H2O + NAD + Vanillin → 2 H+ + NADH + Vanillate  (cytosol)
   Genes: NODE_1_903812_902646 or NODE_18_48292_49734 or NODE_3_53840_52395

2. vanillate:oxygen oxidoreductase (demethylating), EC 1.14.13.82, 1.2.3.12
   H+ + O2 + NADH + Vanillate → H2O + NAD + Formaldehyde + Protocatechuate  (cytosol)
   Genes: NODE_2_280351_281280

3. Vanillin: NAD oxidoreductase (34dhbald), EC 1.2.1.67
   H2O + NAD + Protocatechualdehyde ⇌ H+ + NADH + Protocatechuate  (cytosol)
   Genes: NODE_1_903812_902646 or NODE_18_48292_49734 or NODE_3_53840_52395

Genes: NODE_2_280351_281280, NODE_1_903812_902646, NODE_18_48292_49734, NODE_3_53840_52395